One subsystem of S15_minglc_871_04-11-2021 (andreas-wagner-uzh/community-assembly-2022), a genome-scale metabolic model of an organism or community that the file does not name: 4 reactions.
The model file names no subsystems; reactions are grouped by the subsystem or pathway that their identifiers have in BiGG, VMH, KEGG or MetaCyc, so a group may be only a fragment of its pathway.

1. 2-Aminomuconate semialdehyde:NAD+ 6-oxidoreductase
   H2O + NAD + 2-Aminomuconate semialdehyde -> NADH + H+ + o-Aminomuconate  (cytosol)

2. rxn01421
   H2O + NADH + H+ + o-Aminomuconate -> NAD + NH3 + 2-Oxoadipate  (cytosol)

3. L-Tryotophan indole-lyase (deaminating)
   H2O + L-Tryptophan -> NH3 + Pyruvate + indole  (cytosol)

4. Formylkynurenine hydrolase
   H2O + N-Formylkynurenine -> L-Alanine + Formylanthranilate  (cytosol)

Subsystem: Tryptophan metabolism